AGORA2 Escherichia coli H489: Purine catabolism
Organism: Escherichia coli H489
17 reactions and 23 genes.

1. 5aizc decarboxylase (5AIZCDC), EC 4.1.1.21
   5-amino-1-(5-phospho-D-ribosyl)imidazole-4-carboxylate + H+ => 5-amino-1-(5-phospho-D-ribosyl)imidazole + CO2  (cytosol)
   Genes: (ERGG_RS21220 and ERGG_RS21225) or ERGG_RS21225 or ERGG_RS21220

2. 5-Hydroxyisourate amidohydrolase (5HISAH)
   5-Hydroxyisourate + H2O <=> 5-Hydroxy-2-oxo-4-ureido-2,5-dihydro-1H-imidazole-5-carboxylate + H+  (cytosol)
   Genes: WP_000126543.1 or ERGG_RS18655

3. Adenosine Deaminase (ADA), EC 3.5.4.4
   Adenosine + H2O + H+ => Inosine + Ammonium  (cytosol)
   Genes: WP_000567490.1 or ERGG_RS16040

4. Purine-Nucleoside Phosphorylase (Inosine) (PUNP5), EC 2.4.2.1, 2.4.2.15
   Inosine + phosphate <=> Hypoxanthine + alpha-D-Ribose 1-phosphate  (cytosol)
   Genes: ERGG_RS06190 or WP_000224879.1

5. Purine-Nucleoside Phosphorylase (Deoxyinosine) (PUNP6), EC 2.4.2.1, 2.4.2.4
   Deoxyinosine + phosphate <=> 2-Deoxy-D-ribose 1-phosphate + Hypoxanthine  (cytosol)
   Genes: ERGG_RS06190 or WP_000224879.1

6. Purine-Nucleoside Phosphorylase (Deoxyadenosine) (PUNP2), EC 2.4.2.1
   2-deoxyadenosine + phosphate <=> 2-Deoxy-D-ribose 1-phosphate + Adenine  (cytosol)
   Genes: ERGG_RS06190 or WP_000224879.1

7. Purine-Nucleoside Phosphorylase (Deoxyguanosine) (PUNP4), EC 2.4.2.1, 2.4.2.4
   Deoxyguanosine + phosphate <=> 2-Deoxy-D-ribose 1-phosphate + Guanine  (cytosol)
   Genes: ERGG_RS06190 or WP_000224879.1

8. Guanine Deaminase (GUAD), EC 3.5.4.3
   Guanine + H2O + H+ => Ammonium + Xanthine  (cytosol)
   Genes: (ERGG_RS09230 or WP_001301062.1) or (ERGG_RS16040 or WP_000567490.1)

9. Xanthine phosphoribosyltransferase, reversible (XPPTr), EC 2.4.2.22, 2.4.2.8
   Diphosphate + Xanthosine 5-phosphate <=> 5-Phospho-alpha-D-ribose 1-diphosphate + Xanthine  (cytosol)
   Genes: ERGG_RS05525 or ERGG_RS22405 or WP_001291990.1

10. Xanthine:NAD+ Oxidoreductase (r0502), EC 1.17.1.4
   H2O + NAD+ + Xanthine => H+ + NADH + Urate  (cytosol)
   Genes: ERGG_RS22355 or (ERGG_RS09145 and ERGG_RS09140 and ERGG_RS09135)

11. Purine-Nucleoside Phosphorylase (Guanosine) (PUNP3), EC 2.4.2.1, 2.4.2.15
   Guanosine + phosphate <=> Guanine + alpha-D-Ribose 1-phosphate  (cytosol)
   Genes: ERGG_RS06190 or WP_000224879.1

12. Purine nucleoside:orthophosphate ribosyltransferase (PNSDOPRT)
   Nebularine + phosphate <=> Purine + alpha-D-Ribose 1-phosphate  (cytosol)
   Genes: WP_000224879.1

13. adenosine hydrolase (ADNUC), EC 3.2.2.8
   Adenosine + H2O => Adenine + D-ribose  (cytosol)
   Genes: ERGG_RS05965 or ERGG_RS13235

14. allantoinase (ALLTN), EC 3.5.2.5
   Allantoin + H2O => allantoate + H+  (cytosol)
   Genes: ERGG_RS21275

15. 5-Nucleotidase (IMP) (NTD11), EC 3.1.3.5, 3.1.3.99
   H2O + IMP => Inosine + phosphate  (cytosol)
   Genes: ERGG_RS21435

16. ureidoglycolate dehydrogenase (URDGLYCD), EC 1.1.1.154
   NAD+ + (-)-Ureidoglycolate => H+ + NADH + Oxalureate  (cytosol)
   Genes: (ERGG_RS21250 or WP_000703906.1) or (ERGG_RS21250 or WP_000703906.1)

17. (S)-urdglyc[c]:nad[c]P+ oxidoreductase (URDGLYCR), EC 1.1.1.154
   NADP+ + (-)-Ureidoglycolate <=> H+ + NADPH + Oxalureate  (cytosol)
   Genes: (WP_000703906.1 or ERGG_RS21250) or (ERGG_RS21250 or WP_000703906.1)